One subsystem of 376_genome (pavan-kumar-s/community_modelling), a genome-scale metabolic model of an organism or community that the file does not name: 4 reactions and 1 gene.

- S-Adenosyl-L-methionine + 2-Hexaprenyl-6-methoxy-1,4-benzoquinone → H+ + S-Adenosyl-homocysteine + 2-Hexaprenyl-3-methyl-6-methoxy-1,4-benzoquinone in the cytosol. rxn03391 (EC 2.1.1.201), encoded by NODE_2_889985_890719. KEGG R04983; MetaNetX MNXR109269.
- S-Adenosyl-L-methionine + 2-Octaprenyl-6-methoxy-1,4-benzoquinone → H+ + S-Adenosyl-homocysteine + 2-Octaprenyl-3-methyl-6-methoxy-1,4-benzoquinone in the cytosol. rxn03397_c0 (EC 2.1.1.201), encoded by NODE_2_889985_890719. KEGG R04990; MetaNetX MNXR105158.
- S-Adenosyl-L-methionine + 2-Octaprenyl-6-methoxy-1,4-benzoquinol → H+ + S-Adenosyl-homocysteine + 2-Octaprenyl3-methyl-6-methoxy- 1,4-benzoquinol in the cytosol. 2-Octaprenyl-6-methoxy-benzoquinol methylase (EC 2.1.1.201), encoded by NODE_2_889985_890719.
- S-Adenosyl-L-methionine + 2-Polyprenyl-6-methoxy-1,4-benzoquinone → H+ + S-Adenosyl-homocysteine + 2-Polyprenyl-3-methyl-6-methoxy-1,4-benzoquinone in the cytosol. R08774 (EC 2.1.1.201), encoded by NODE_2_889985_890719.

Subsystem: ubiquinol-9 biosynthesis (prokaryotic)